dTDP-sibirosamine biosynthesis in an organism or community that the file does not name
Subsystem of filtered-Reactions.tbl (DriesClose/Validation-PaRMMoSaHN), a genome-scale metabolic model of an organism or community that the file does not name. It holds 3 reactions and 2 genes.

1. dTTP:alpha-D-glucose-1-phosphate thymidylyltransferase, EC 2.7.7.24
   Glucose-1-phosphate + TTP <-> PPi + dTDPglucose  (cytosol)
   Genes: KDHFCO_01090

2. dTDPglucose 4,6-hydro-lyase, EC 4.2.1.46
   dTDPglucose -> H2O + dTDP-4-oxo-6-deoxy-D-glucose  (cytosol)
   Genes: KDHFCO_01105

3. dTDP-4-dehydro-6-deoxy-D-glucose 3,5-epimerase, EC 5.1.3.13
   dTDP-4-oxo-6-deoxy-D-glucose <-> dTDP-4-oxo-L-rhamnose  (cytosol)

Genes: KDHFCO_01090, KDHFCO_01105